One subsystem of Pantoea.dispersa_14_model (LanCong07/maize), a genome-scale metabolic model of Pantoea dispersa: 8 reactions and 1 gene.
The model file names no subsystems; reactions are grouped by the subsystem or pathway that their identifiers have in BiGG, VMH, KEGG or MetaCyc, so a group may be only a fragment of its pathway.

- H+ + 2 Pyruvate -> (S)-2-Acetolactate + CO2 in the cytosol. Acetolactate synthase (EC 2.2.1.6), no gene assigned.
- (R)-2,3-Dihydroxy-3-methylbutanoate + NADP+ <-> (S)-2-Acetolactate + H+ + NADPH in the cytosol. Ketol-acid reductoisomerase (2,3-dihydroxy-3-methylbutanoate) (EC 1.1.1.383, 1.1.1.86), no gene assigned.
- (R)-2,3-Dihydroxy-3-methylbutanoate -> 3-Methyl-2-oxobutanoate + H2O in the cytosol. Dihydroxy-acid dehydratase (2,3-dihydroxy-3-methylbutanoate) (EC 4.2.1.9), encoded by bin1_SPAdes_re_assembly_contigs_fa_63.
- 2-Oxoglutarate + L-Isoleucine <-> (S)-3-Methyl-2-oxopentanoate + L-Glutamate in the cytosol. Isoleucine transaminase (EC 2.6.1.42), no gene assigned.
- L-Threonine -> 2-Oxobutanoate + Ammonium in the cytosol. L-threonine deaminase (EC 4.3.1.19), no gene assigned.
- 2-Oxobutanoate + H+ + Pyruvate -> (S)-2-Aceto-2-hydroxybutanoate + CO2 in the cytosol. 2-aceto-2-hydroxybutanoate synthase (EC 2.2.1.6), no gene assigned.
- (S)-2-Aceto-2-hydroxybutanoate + H+ + NADPH <-> (R)-2,3-Dihydroxy-3-methylpentanoate + NADP+ in the cytosol. Ketol-acid reductoisomerase (2-Acetolactate) (EC 1.1.1.86), no gene assigned.
- (R)-2,3-Dihydroxy-3-methylpentanoate -> (S)-3-Methyl-2-oxopentanoate + H2O in the cytosol. Dihydroxy-acid dehydratase (2,3-dihydroxy-3-methylpentanoate) (EC 4.2.1.9), encoded by bin1_SPAdes_re_assembly_contigs_fa_63.

Subsystem: Valine, leucine, and isoleucine metabolism